One subsystem of Aedes_orthofinder_Recon3D (natJimenez/eukaryo_methods), a genome-scale metabolic model of Homo sapiens: 8 reactions and 7 genes.
The model file names no subsystems; reactions are grouped by the subsystem or pathway that their identifiers have in BiGG, VMH, KEGG or MetaCyc, so a group may be only a fragment of its pathway.

reaction | equation | compartment | EC | gene rule | PMID
Ceramide transport protein | Ceramide (homo sapiens) [cytosol] <-> Ceramide (homo sapiens) [golgi apparatus] | several | - | 5578261 | -
GDPFuc Golgi transport via CMP antiport | GDP-L-fucose [cytosol] + GMP [golgi apparatus] <-> GDP-L-fucose [golgi apparatus] + GMP [cytosol] | several | - | 5569231 | -
Sodium proton antiporter (H:NA is 1:1) | H+ [golgi apparatus] + Sodium [cytosol] <-> H+ [cytosol] + Sodium [golgi apparatus] | several | - | 5564938 | -
3'-Phosphoadenylyl sufate Golgi transport | 3'-Phosphoadenylyl sulfate [cytosol] <-> 3'-Phosphoadenylyl sulfate [golgi apparatus] | several | - | 5566938 | -
UDP-Xyl Golgi transport via CMP antiport | UDP-D-xylose [cytosol] + UMP [golgi apparatus] <-> UDP-D-xylose [golgi apparatus] + UMP [cytosol] | several | - | 5568452 | -
HMR 1916 | Chsterol c [cytosol] <-> Chsterol c [golgi apparatus] | several | - | (5570534) or (5577899) | -
Ceramide transport protein | Glucocerebroside (homo sapiens) [cytosol] <-> Glucocerebroside (homo sapiens) [golgi apparatus] | several | - | 5578261 | -
Potassium transport  via proton antiport | H+ [golgi apparatus] + Potassium [cytosol] <-> H+ [cytosol] + Potassium [golgi apparatus] | several | - | 5564938 | -

Subsystem: Transport, Golgi Apparatus